One subsystem of SRR9275136.asm1 (Gibbons-Lab/2021_microbiome_course_data), a genome-scale metabolic model of an organism or community that the file does not name: 21 reactions and 8 genes.
The model file names no subsystems; reactions are grouped by the subsystem or pathway that their identifiers have in BiGG, VMH, KEGG or MetaCyc, so a group may be only a fragment of its pathway.

reaction | equation | compartment | EC | gene rule | PMID
2 4 dienoyl CoA reductase | 2 trans 4 cis decadienoyl CoA + H+ + NADPH => Trans-Dec-2-enoyl-CoA + NADP+ | cytosol | - | k141_7_26 | -
Linoleoyl-CoA hydrolase (18:2(9Z,12Z)) | H2O + Linoleic coenzyme A => CoA + H+ + Linoleic acid (all cis C18:2) n-6 | cytosol | 3.1.2.2 | k141_47_161 | -
Fatty acid  CoA ligase  tetradecenoate | ATP + CoA + Tetradecenoate (n-C14:1) => AMP + Diphosphate + Tetradecenoyl-CoA (n-C14:1CoA) | cytosol | 6.2.1.3 | k141_41_28 or k141_47_573 or k141_47_632 | -
Fatty acid  CoA ligase  hexanoate | ATP + CoA + Hexanoate (n-C6:0) => AMP + Hexanoyl-CoA (n-C6:0CoA) + Diphosphate | cytosol | - | - | -
Palmitoyl Coenzyme A Hydrolase | H2O + Vaccenyl coenzyme A => CoA + H+ + Vaccenic acid | cytosol | - | k141_47_161 | -
Malonyl-CoA Decarboxylase cytoplasmic | H+ + Malonyl CoA => Acetyl-CoA + CO2 | cytosol | 4.1.1.9 | k141_47_2 and k141_47_3 | -
Fatty acid synthase  n C80   lumped reaction | Acetyl-CoA + 8 H+ + 3 Malonyl CoA + 6 NADPH => 3 CO2 + 4 CoA + 2 H2O + 6 NADP+ + Octanoate (n-C8:0) | cytosol | 2.3.1.85 | k141_47_4 | -
Fatty acid synthase  n C100 | 3 H+ + Malonyl CoA + 2 NADPH + Octanoate (n-C8:0) => CO2 + CoA + Decanoate (n-C10:0) + H2O + 2 NADP+ | cytosol | 2.3.1.85 | k141_47_4 | -
Fatty acid synthase  n C120 | Decanoate (n-C10:0) + 3 H+ + Malonyl CoA + 2 NADPH => CO2 + CoA + Dodecanoate (n-C12:0) + H2O + 2 NADP+ | cytosol | 2.3.1.85 | k141_47_4 | -
Fatty acid synthase  n C140 | Dodecanoate (n-C12:0) + 3 H+ + Malonyl CoA + 2 NADPH => CO2 + CoA + H2O + 2 NADP+ + Tetradecanoate (n-C14:0) | cytosol | 2.3.1.85 | k141_47_4 | -
Fatty acid synthase  n C160 | 3 H+ + Malonyl CoA + 2 NADPH + Tetradecanoate (n-C14:0) => CO2 + CoA + H2O + Hexadecanoate (n-C16:0) + 2 NADP+ | cytosol | 2.3.1.85 | k141_47_4 | -
Fatty acid synthase  n C180 | 3 H+ + Hexadecanoate (n-C16:0) + Malonyl CoA + 2 NADPH => CO2 + CoA + H2O + 2 NADP+ + Octadecanoate (n-C18:0) | cytosol | 2.3.1.85 | k141_47_4 | -
Fatty acid oxidation (octadecanoate) | ATP + 9 CoA + 8 FAD + 8 H2O + 8 NAD+ + Octadecanoate (n-C18:0) => 9 Acetyl-CoA + AMP + 8 FADH2 + 8 H+ + 8 NADH + Diphosphate | cytosol | - | - | -
Fatty acid synthase  n C181 | 4 H+ + Hexadecanoate (n-C16:0) + Malonyl CoA + 3 NADPH + O2 => CO2 + CoA + 3 H2O + 3 NADP+ + Octadecenoate (n-C18:1) | cytosol | - | k141_47_4 | -
Fatty acid synthase  n C161 | 4 H+ + Malonyl CoA + 3 NADPH + O2 + Tetradecanoate (n-C14:0) => CO2 + CoA + 3 H2O + Hexadecenoate (n-C16:1) + 3 NADP+ | cytosol | - | k141_47_4 | -
FAO11 | ATP + 8 CoA + 6 FAD + 7 H2O + Hexadecenoate (n-C16:1) + 7 NAD+ => 8 Acetyl-CoA + AMP + 6 FADH2 + 7 H+ + 7 NADH + Diphosphate | cytosol | - | - | -
Long-Chain-Fatty-Acid Coenzyme A Ligase | ATP + CoA + Dodecanoate (n-C12:0) => AMP + Dodecanoyl-CoA (n-C12:0CoA) + Diphosphate | cytosol | - | k141_41_28 or k141_47_573 or k141_47_632 | -
Fatty acid CoA thioesterase  pentanoate | H2O + Pentanoyl-CoA => CoA + H+ + Pentanoate | cytosol | - | k141_47_161 | -
Fatty acid  CoA ligase  pentanoate | ATP + CoA + Pentanoate => AMP + Diphosphate + Pentanoyl-CoA | cytosol | - | - | -
Fatty acid CoA thioesterase  heptanoate | H2O + Heptanoyl-COA => CoA + H+ + Heptanoate | cytosol | - | k141_47_161 | -
Acyl-CoA synthetase (7:0) | ATP + CoA + Heptanoate => AMP + Heptanoyl-COA + Diphosphate | cytosol | - | k141_41_28 or k141_47_632 | -

Subsystem: Fatty Acid Metabolism